A KEGG organism pathway
Organism: Clostridium felsineum DSM 7320 (Prokaryotes > Bacteria > Clostridia > Clostridium)
Projected from a reference pathway through KEGG orthologs, so not all of it need apply to this organism.

Reactions:
Hexanoyl-CoA => trans-Hex-2-enoyl-CoA. Hexanoyl-CoA + FAD <=> trans-Hex-2-enoyl-CoA + FADH2 (R04751, EC 1.3.8.1). Catalysed by butyryl-CoA dehydrogenase: bcd_1 (CROST_034810), bcd_2 (CROST_034990).
3-Oxohexanoyl-CoA <=> Butanoyl-CoA + Acetyl-CoA. Acetyl-CoA + Butanoyl-CoA <=> CoA + 3-Oxohexanoyl-CoA (R01177, EC 2.3.1.9). Catalysed by acetyl-CoA C-acetyltransferase: thlA (CROST_037340).
Butanoyl-CoA => Crotonoyl-CoA. Butanoyl-CoA + FAD <=> FADH2 + Crotonoyl-CoA (R01175, EC 1.3.8.1). Catalysed by butyryl-CoA dehydrogenase: bcd_1, bcd_2.
Acetoacetyl-CoA <=> Acetyl-CoA. 2 Acetyl-CoA <=> CoA + Acetoacetyl-CoA (R00238, EC 2.3.1.9). Catalysed by acetyl-CoA C-acetyltransferase: thlA.
Hexadecanoic acid <=> Palmitoyl-CoA. ATP + Hexadecanoic acid + CoA <=> AMP + Palmitoyl-CoA + Diphosphate (R01280, EC 6.2.1.3). Catalysed by long-chain-fatty-acid---CoA ligase: menE_3 (CROST_042410).
Primary alcohol <=> Aldehyde. Primary alcohol + NAD+ <=> Aldehyde + NADH + H+ (R00623, EC 1.1.1.1). Catalysed by S-(hydroxymethyl)glutathione dehydrogenase / alcohol dehydrogenase: adh_2 (CROST_043090); acetaldehyde dehydrogenase / alcohol dehydrogenase: adhE_1 (CROST_023560), adhE_2 (CROST_046760).
Oxidized rubredoxin => Reduced rubredoxin. 2 Reduced rubredoxin + NAD+ + H+ <=> 2 Oxidized rubredoxin + NADH (R02000, EC 1.18.1.1). Catalysed by rubredoxin---NAD+ reductase: nroR (CROST_030910).

Name of this pathway: Fatty acid degradation - Clostridium felsineum DSM 7320
KEGG pathway crw00071
Class: Metabolism > Lipid metabolism

Modules complete in this genome:
beta-Oxidation, acyl-CoA synthesis (M00086)
